Glutathione metabolism in Ruminococcus flavefaciens ATCC 19208
Subsystem of AGORA2 Ruminococcus flavefaciens ATCC 19208, a genome-scale metabolic model of Ruminococcus flavefaciens ATCC 19208, version 2.01. It holds 6 reactions and 5 genes.

reaction | equation | compartment | EC | gene rule | PMID
AMPTASECG: Alanyl Aminopeptidase (Cys-Gly) | L-cysteinylglycine + Water -> L-cysteine + Glycine | cytosol | 3.4.11.1, 3.4.11.2, 3.4.11.23, 3.4.13.-, 3.4.13.18 | g.210295.CDS.552 or g.210295.CDS.2987 | -
GLUCYS: Gamma-Glutamylcysteine Synthetase | ATP + L-cysteine + L-glutamate -> ADP + gamma-L-Glutamyl-L-cysteine + proton + hydrogenphosphate | cytosol | 6.3.2.2 | g.210295.CDS.128 | -
GTHS: Glutathione Synthetase | ATP + gamma-L-Glutamyl-L-cysteine + Glycine -> ADP + Reduced glutathione + proton + hydrogenphosphate | cytosol | 6.3.2.3 | - | -
GTHP: Glutathione Peroxidase | 2 Reduced glutathione + Hydrogen peroxide -> Oxidized glutathione + 2 Water | cytosol | 1.11.1.9 | g.210295.CDS.569 or g.210295.CDS.569 | -
OPAHir: 5-Oxoproline Amidohydrolase (ATP-Hydrolysing) (Ir) | 5-oxoprolinate + ATP + 2 Water -> ADP + L-glutamate + proton + hydrogenphosphate | cytosol | 3.5.2.9 | g.210295.CDS.2366 | -
GGTA: Gamma-glutamyltransferase | L-cysteinylglycine + L-glutamate -> Reduced glutathione + Water | cytosol | 2.3.2.2 | - | -

Genes: g.210295.CDS.552, g.210295.CDS.2987, g.210295.CDS.128, g.210295.CDS.569, g.210295.CDS.2366